# Biosynthesis of nucleotide sugars - Hymenobacter sediminicola
KEGG pathway hsk01250
Organism: Hymenobacter sediminicola (Prokaryotes > Bacteria > Bacteroidota > Hymenobacter)
Genes are placed on KEGG's reference pathway by orthology. The organism may not use every step.
Only part of this genome's gene assignments is listed here.
Class: Pathway map

[ADP-LDmanHep biosynthesis, sedoheptulose-7P => ADP-LDmanHep (module M00064, complete in this genome)]
(1) Sedoheptulose 7-phosphate <=> D-glycero-beta-D-manno-Heptose 7-phosphate (R05645, EC 5.3.1.28). Catalysed by D-sedoheptulose 7-phosphate isomerase: lpcA (H4317_02910).
(2) D-glycero-beta-D-manno-Heptose 7-phosphate => D-glycero-beta-D-manno-Heptose 1,7-bisphosphate. ATP + D-glycero-beta-D-manno-Heptose 7-phosphate <=> ADP + D-glycero-beta-D-manno-Heptose 1,7-bisphosphate (R05646, EC 2.7.1.167). Catalysed by D-glycero-beta-D-manno-heptose-7-phosphate kinase: H4317_14135.
(3) D-glycero-beta-D-manno-Heptose 1,7-bisphosphate => D-glycero-beta-D-manno-Heptose 1-phosphate. D-glycero-beta-D-manno-Heptose 1,7-bisphosphate + H2O <=> D-glycero-beta-D-manno-Heptose 1-phosphate + Orthophosphate (R05647, EC 3.1.3.82). Catalysed by D-glycero-D-manno-heptose 1,7-bisphosphate phosphatase: H4317_06380.
(4) D-glycero-beta-D-manno-Heptose 1-phosphate => ADP-D-glycero-beta-D-manno-heptose. ATP + D-glycero-beta-D-manno-Heptose 1-phosphate <=> Diphosphate + ADP-D-glycero-beta-D-manno-heptose (R05644, EC 2.7.7.70). Catalysed by D-glycero-beta-D-manno-heptose 1-phosphate adenylyltransferase: rfaE2 (H4317_19255).
(5) ADP-D-glycero-beta-D-manno-heptose <=> ADP-L-glycero-beta-D-manno-heptose (R05176, EC 5.1.3.20). Catalysed by ADP-L-glycero-D-manno-heptose 6-epimerase: rfaD (H4317_06235).

[CMP-KDO biosynthesis, ribulose-5P => CMP-KDO (module M00063, complete in this genome)]
(1) D-Ribulose 5-phosphate => D-Arabinose 5-phosphate. D-Arabinose 5-phosphate <=> D-Ribulose 5-phosphate (R01530, EC 5.3.1.13). Catalysed by arabinose-5-phosphate isomerase: H4317_04355.
(2) D-Arabinose 5-phosphate => 3-Deoxy-D-manno-octulosonate 8-phosphate. 3-Deoxy-D-manno-octulosonate 8-phosphate + Orthophosphate <=> Phosphoenolpyruvate + D-Arabinose 5-phosphate + H2O (R03254, EC 2.5.1.55). Catalysed by 2-dehydro-3-deoxyphosphooctonate aldolase (KDO 8-P synthase): kdsA (H4317_05790).
(3) 3-Deoxy-D-manno-octulosonate 8-phosphate => 3-Deoxy-D-manno-octulosonate. 3-Deoxy-D-manno-octulosonate 8-phosphate + H2O <=> 3-Deoxy-D-manno-octulosonate + Orthophosphate (R03350, EC 3.1.3.45). Catalysed by 3-deoxy-D-manno-octulosonate 8-phosphate phosphatase (KDO 8-P phosphatase): H4317_16710.
(4) 3-Deoxy-D-manno-octulosonate => CMP-3-deoxy-D-manno-octulosonate. CTP + 3-Deoxy-D-manno-octulosonate <=> Diphosphate + CMP-3-deoxy-D-manno-octulosonate (R03351, EC 2.7.7.38). Catalysed by 3-deoxy-manno-octulosonate cytidylyltransferase (CMP-KDO synthetase): kdsB (H4317_08195).

[dTDP-L-Rha biosynthesis, Glc-1P => dTDP-L-Rha (module M00793, complete in this genome)]
(1) D-Glucose 1-phosphate => dTDP-glucose. dTTP + D-Glucose 1-phosphate <=> Diphosphate + dTDP-glucose (R02328, EC 2.7.7.24). Catalysed by glucose-1-phosphate thymidylyltransferase: H4317_17045, H4317_17920, rfbA (H4317_18685).
(2) dTDP-glucose => dTDP-4-oxo-6-deoxy-D-glucose. dTDP-glucose <=> dTDP-4-oxo-6-deoxy-D-glucose + H2O (R06513, EC 4.2.1.46). Catalysed by dTDP-glucose 4,6-dehydratase: H4317_15165, rfbB (H4317_18695).
(3) dTDP-4-oxo-6-deoxy-D-glucose <=> dTDP-4-dehydro-beta-L-rhamnose (R06514, EC 5.1.3.13). Catalysed by dTDP-4-dehydrorhamnose 3,5-epimerase: rfbC (H4317_02370), rfbC (H4317_13170).
(4) dTDP-4-dehydro-beta-L-rhamnose => dTDP-L-rhamnose. dTDP-L-rhamnose + NADP+ <=> dTDP-4-dehydro-beta-L-rhamnose + NADPH + H+ (R02777, EC 1.1.1.133). Catalysed by dTDP-4-dehydrorhamnose reductase: H4317_04275, rfbD (H4317_15710).

[UDP-GalNAcA biosynthesis, UDP-GlcNAc => UDP-GalNAcA (module M01036, complete in this genome)]
(1) UDP-N-acetyl-alpha-D-glucosamine => UDP-N-acetyl-2-amino-2-deoxy-D-glucuronate. UDP-N-acetyl-alpha-D-glucosamine + 2 NAD+ + H2O <=> UDP-N-acetyl-2-amino-2-deoxy-D-glucuronate + 2 NADH + 2 H+ (R00421, EC 1.1.1.136). Catalysed by UDP-N-acetyl-D-glucosamine/UDP-N-acetyl-D-galactosamine dehydrogenase: H4317_18705.
(2) UDP-N-acetyl-2-amino-2-deoxy-D-glucuronate <=> UDP-N-acetyl-D-galactosaminuronic acid (R08706, EC 5.1.3.45). Catalysed by UDP-N-acetylglucosamine/UDP-N-acetyl-alpha-D-glucosaminouronate 4-epimerase: H4317_18690.
(3) From the substrate of step 1: UDP-N-acetyl-alpha-D-glucosamine <=> UDP-N-acetyl-D-galactosamine (R00418, EC 5.1.3.7). Catalysed by UDP-N-acetylglucosamine/UDP-N-acetyl-alpha-D-glucosaminouronate 4-epimerase: H4317_18690.
(4) UDP-N-acetyl-D-galactosamine => UDP-N-acetyl-D-galactosaminuronic acid. UDP-N-acetyl-D-galactosamine + 2 NAD+ + H2O <=> UDP-N-acetyl-D-galactosaminuronic acid + 2 NADH + 2 H+ (R06894, EC 1.1.1.-). Catalysed by UDP-N-acetyl-D-glucosamine/UDP-N-acetyl-D-galactosamine dehydrogenase: H4317_18705.

[dTDP-D-Fuc4NAc biosynthesis, Glc-1P => dTDP-D-Fuc4NAc (module M01025, complete in this genome)]
(1) D-Glucose 1-phosphate => dTDP-glucose. Reaction R02328 (H4317_17045, H4317_17920, rfbA), as in step 1 of module M00793.
(2) dTDP-glucose => dTDP-4-oxo-6-deoxy-D-glucose. Reaction R06513 (H4317_15165, rfbB), as in step 2 of module M00793.
(3) dTDP-4-oxo-6-deoxy-D-glucose => dTDP-4-amino-4,6-dideoxy-D-galactose. dTDP-4-amino-4,6-dideoxy-D-galactose + 2-Oxoglutarate <=> dTDP-4-oxo-6-deoxy-D-glucose + L-Glutamate (R04438, EC 2.6.1.59). Catalysed by dTDP-4-amino-4,6-dideoxygalactose transaminase: rffA (H4317_15045).
(4) dTDP-4-amino-4,6-dideoxy-D-galactose => dTDP-4-acetamido-4,6-dideoxy-alpha-D-galactose. Acetyl-CoA + dTDP-4-amino-4,6-dideoxy-D-galactose <=> CoA + dTDP-4-acetamido-4,6-dideoxy-alpha-D-galactose (R10142, EC 2.3.1.210). Catalysed by dTDP-4-amino-4,6-dideoxy-D-galactose acyltransferase: H4317_15155.

[GDP-Man biosynthesis, Fru-6P => GDP-Man (module M01000, complete in this genome)]
(1) D-Fructose 6-phosphate <=> D-Mannose 6-phosphate. D-Mannose 6-phosphate <=> D-Fructose 6-phosphate (R00772, EC 5.3.1.8). Catalysed by mannose-6-phosphate isomerase: H4317_05235.
(2) D-Mannose 6-phosphate <=> D-Mannose 1-phosphate (R01818, EC 5.4.2.8). Catalysed by phosphomannomutase: glmM (H4317_17300).
(3) D-Mannose 1-phosphate => GDP-mannose. GTP + D-Mannose 1-phosphate <=> Diphosphate + GDP-mannose (R00885, EC 2.7.7.13). Catalysed by mannose-1-phosphate guanylyltransferase: H4317_04360.

[UDP-Gal biosynthesis, Gal => UDP-Gal (module M00554, complete in this genome)]
(1) alpha-D-Galactose => alpha-D-Galactose 1-phosphate. ATP + alpha-D-Galactose <=> ADP + alpha-D-Galactose 1-phosphate (R01092, EC 2.7.1.6). Catalysed by galactokinase: galK (H4317_18325).
(2) alpha-D-Galactose 1-phosphate => UDP-alpha-D-galactose. UDP-glucose + alpha-D-Galactose 1-phosphate <=> D-Glucose 1-phosphate + UDP-alpha-D-galactose (R00955, EC 2.7.7.12). Catalysed by UDPglucose--hexose-1-phosphate uridylyltransferase: H4317_18320.

[GDP-L-Fuc biosynthesis, GDP-Man => GDP-L-Fuc (module M01016, complete in this genome)]
(1) GDP-mannose => GDP-4-dehydro-6-deoxy-D-mannose. GDP-mannose <=> GDP-4-dehydro-6-deoxy-D-mannose + H2O (R00888, EC 4.2.1.47). Catalysed by GDPmannose 4,6-dehydratase: gmd (H4317_15095).
(2) GDP-4-dehydro-6-deoxy-D-mannose => GDP-L-fucose. GDP-L-fucose + NADP+ <=> GDP-4-dehydro-6-deoxy-D-mannose + NADPH + H+ (R05692, EC 1.1.1.271). Catalysed by GDP-L-fucose synthase: H4317_15110, H4317_15120, H4317_15135.

[UDP-GlcA/GalA biosynthesis, UDP-Glc => UDP-GlcA => UDP-GalA (module M00999, complete in this genome)]
(1) UDP-glucose => UDP-glucuronate. UDP-glucose + H2O + 2 NAD+ <=> UDP-glucuronate + 2 NADH + 2 H+ (R00286, EC 1.1.1.22). Catalysed by UDPglucose 6-dehydrogenase: H4317_15170.
(2) UDP-glucuronate <=> UDP-D-galacturonate (R01385, EC 5.1.3.6). Catalysed by UDP-glucuronate 4-epimerase: H4317_14450.

[UDP-Galf biosynthesis, UDP-Glc => UDP-Galf (module M01004, complete in this genome)]
(1) UDP-glucose <=> UDP-alpha-D-galactose (R00291, EC 5.1.3.2). Catalysed by UDP-glucose 4-epimerase: galE (H4317_18700).
(2) UDP-alpha-D-galactose <=> UDP-alpha-D-galactofuranose (R00505, EC 5.4.99.9). Catalysed by UDP-galactopyranose mutase: glf (H4317_03705).

[UDP-MurNAc biosynthesis, Fru-6P => UDP-MurNAc (module M00995, partly present)]
(1) D-Fructose 6-phosphate => D-Glucosamine 6-phosphate. L-Glutamine + D-Fructose 6-phosphate <=> L-Glutamate + D-Glucosamine 6-phosphate (R00768, EC 2.6.1.16). Catalysed by glutamine---fructose-6-phosphate transaminase (isomerizing): glmS (H4317_19285).
(2) D-Glucosamine 6-phosphate => alpha-D-Glucosamine 1-phosphate. Reaction R02060.
(3) alpha-D-Glucosamine 1-phosphate => N-Acetyl-alpha-D-glucosamine 1-phosphate. Reaction R05332.
(4) N-Acetyl-alpha-D-glucosamine 1-phosphate => UDP-N-acetyl-alpha-D-glucosamine. Reaction R00416.
(5) UDP-N-acetyl-alpha-D-glucosamine => UDP-N-acetyl-3-(1-carboxyvinyl)-D-glucosamine. Phosphoenolpyruvate + UDP-N-acetyl-alpha-D-glucosamine <=> UDP-N-acetyl-3-(1-carboxyvinyl)-D-glucosamine + Orthophosphate (R00660, EC 2.5.1.7). Catalysed by UDP-N-acetylglucosamine 1-carboxyvinyltransferase: murA (H4317_10825).
(6) UDP-N-acetyl-3-(1-carboxyvinyl)-D-glucosamine => UDP-N-acetylmuramate. UDP-N-acetylmuramate + NAD+ <=> UDP-N-acetyl-3-(1-carboxyvinyl)-D-glucosamine + NADH + H+ (R03191, EC 1.3.1.98). Catalysed by UDP-N-acetylmuramate dehydrogenase: murB (H4317_08235). Alternatively: UDP-N-acetylmuramate + NADP+ <=> UDP-N-acetyl-3-(1-carboxyvinyl)-D-glucosamine + NADPH + H+ (R03192, EC 1.3.1.98). Catalysed by UDP-N-acetylmuramate dehydrogenase: murB.

[UDP-ManNAc3NAcA biosynthesis, UDP-GlcNAc => UDP-ManNAc3NAcA (module M01035, partly present)]
(1) UDP-N-acetyl-alpha-D-glucosamine => UDP-N-acetyl-2-amino-2-deoxy-D-glucuronate. Reaction R00421 (H4317_18705), as in step 1 of module M01036.
(2) UDP-N-acetyl-2-amino-2-deoxy-D-glucuronate => UDP-2-acetamido-2-deoxy-alpha-D-ribo-hex-3-uluronate. UDP-N-acetyl-2-amino-2-deoxy-D-glucuronate + NAD+ <=> UDP-2-acetamido-2-deoxy-alpha-D-ribo-hex-3-uluronate + NADH + H+ (R10140, EC 1.1.1.335). Catalysed by UDP-N-acetyl-2-amino-2-deoxyglucuronate dehydrogenase: H4317_11580.
(3) UDP-2-acetamido-2-deoxy-alpha-D-ribo-hex-3-uluronate => UDP-2-acetamido-3-amino-2,3-dideoxy-alpha-D-glucuronate. UDP-2-acetamido-2-deoxy-alpha-D-ribo-hex-3-uluronate + L-Glutamate <=> UDP-2-acetamido-3-amino-2,3-dideoxy-alpha-D-glucuronate + 2-Oxoglutarate (R10141, EC 2.6.1.98). Catalysed by UDP-2-acetamido-2-deoxy-ribo-hexuluronate aminotransferase: H4317_11590.
(4) UDP-2-acetamido-3-amino-2,3-dideoxy-alpha-D-glucuronate => UDP-2,3-diacetamido-2,3-dideoxy-alpha-D-glucuronate. Acetyl-CoA + UDP-2-acetamido-3-amino-2,3-dideoxy-alpha-D-glucuronate <=> CoA + UDP-2,3-diacetamido-2,3-dideoxy-alpha-D-glucuronate (R10100, EC 2.3.1.201). Catalysed by UDP-2-acetamido-3-amino-2,3-dideoxy-glucuronate N-acetyltransferase: H4317_18710.
(5) UDP-2,3-diacetamido-2,3-dideoxy-alpha-D-glucuronate => UDP-2,3-diacetamido-2,3-dideoxy-alpha-D-mannuronate. Reaction R09600.

[GDP-DDmanHep biosynthesis, sedoheptulose-7P => GDP-DDmanHep (module M01028, partly present)]
(1) Sedoheptulose 7-phosphate <=> D-glycero-alpha-D-manno-Heptose 7-phosphate (R09769, EC 5.3.1.28). Catalysed by D-sedoheptulose 7-phosphate isomerase: lpcA.
(2) D-glycero-alpha-D-manno-Heptose 7-phosphate => D-glycero-alpha-D-manno-Heptose 1,7-bisphosphate. Reaction R09770.
(3) D-glycero-alpha-D-manno-Heptose 1,7-bisphosphate => D-glycero-alpha-D-manno-Heptose 1-phosphate. D-glycero-alpha-D-manno-Heptose 1,7-bisphosphate + H2O <=> D-glycero-alpha-D-manno-Heptose 1-phosphate + Orthophosphate (R09771, EC 3.1.3.83). Catalysed by D-glycero-D-manno-heptose 1,7-bisphosphate phosphatase: H4317_06380.
(4) D-glycero-alpha-D-manno-Heptose 1-phosphate => GDP-D-glycero-alpha-D-manno-heptose. Reaction R09772.

[Further reactions]
* UDP-N-acetyl-alpha-D-glucosamine => UDP-2-acetamido-2,6-dideoxy-beta-L-arabino-hexos-4-ulose. UDP-N-acetyl-alpha-D-glucosamine <=> UDP-2-acetamido-2,6-dideoxy-beta-L-arabino-hexos-4-ulose + H2O (R09697, EC 4.2.1.115). Catalysed by UDP-N-acetylglucosamine 4,6-dehydratase: pseB (H4317_11520).
* D-Glucose 1-phosphate => CDP-glucose. CTP + D-Glucose 1-phosphate <=> Diphosphate + CDP-glucose (R00956, EC 2.7.7.33). Catalysed by glucose-1-phosphate cytidylyltransferase: rfbF (H4317_13180).
* 1,6-Anhydro-N-acetyl-beta-muramate => N-Acetylmuramic acid 6-phosphate. ATP + 1,6-Anhydro-N-acetyl-beta-muramate + H2O <=> ADP + N-Acetylmuramic acid 6-phosphate (R12755, EC 2.7.1.170). Catalysed by anhydro-N-acetylmuramic acid kinase: H4317_03645.
* alpha-D-Glucose 6-phosphate => D-Glucose 1-phosphate. D-Glucose 1-phosphate <=> alpha-D-Glucose 6-phosphate (R00959, EC 5.4.2.2). Catalysed by phosphoglucomutase: H4317_07310.
* alpha-D-Glucose 6-phosphate <=> D-Fructose 6-phosphate (R13199, EC 5.3.1.9). Catalysed by glucose-6-phosphate isomerase: H4317_05240.
* UDP-L-arabinose <=> UDP-L-arabinofuranose (R09009, EC 5.4.99.9). Catalysed by UDP-galactopyranose mutase: glf.
* D-Fructose => D-Fructose 6-phosphate. ATP + D-Fructose <=> ADP + D-Fructose 6-phosphate (R00760, EC 2.7.1.4). Catalysed by fructokinase: H4317_03225.

[Modules complete in this genome]
* CMP-KDO biosynthesis, ribulose-5P => CMP-KDO (M00063)
* ADP-LDmanHep biosynthesis, sedoheptulose-7P => ADP-LDmanHep (M00064)
* UDP-Gal biosynthesis, Gal => UDP-Gal (M00554)
* dTDP-L-Rha biosynthesis, Glc-1P => dTDP-L-Rha (M00793)
* GDP-L-Fuc biosynthesis, GDP-Man => GDP-L-Fuc (M01016)
* UDP-GalNAcA biosynthesis, UDP-GlcNAc => UDP-GalNAcA (M01036)
* UDP-GlcA/GalA biosynthesis, UDP-Glc => UDP-GlcA => UDP-GalA (M00999)
* UDP-Galf biosynthesis, UDP-Glc => UDP-Galf (M01004)
* dTDP-D-Fuc4NAc biosynthesis, Glc-1P => dTDP-D-Fuc4NAc (M01025)
* GDP-Man biosynthesis, Fru-6P => GDP-Man (M01000)
